GLYCOLYSIS/GLUCONEOGENESIS in an organism or community that the file does not name
Subsystem of reduced_model_ZeLa_P6_Bio144 (LewisLabUCSD/iCHO3K), a genome-scale metabolic model of an organism or community that the file does not name. It holds 40 reactions and 84 genes.

reaction | equation | compartment | EC | gene rule | PMID
alcohol dehydrogenase, reversible rxn (ethanol -> acetaldehyde) | NAD+ + ethanol → H+ + NADH + acetaldehyde | cytosol | - | LOC100756617 or Adh7 or LOC100760081 or LOC100767061 or LOC100767633 or Adh5 or LOC100773005 or LOC100766767 | -
aldehyde dehydrogenase (acetaldehyde, NAD) | h2o + NAD+ + acetaldehyde → 2 H+ + NADH + acetate | cytosol | 1.2.1.3, 1.2.1.5 | LOC100755596 or LOC100757371 or Aldh3b2 or Aldh7a1 or LOC100757658 or Aldh9a1 or LOC100756470 or LOC100761706 or Aldh1a2 or Aldh1a3 or LOC100768367 or LOC100768654 or Aldh16a1 | -
acetyl-CoA synthetase | atp c10h12n5o13p3 + acetate + CoA → amp c10h12n5o7p + diphosphate + acetyl-coa | cytosol | 6.2.1.1 | Acss2 | -
aldehyde dehydrogenase (acetaldehyde, NADP) | h2o + NADP+ + acetaldehyde → 2 H+ + acetate + NADPH | cytosol | 1.2.1.-, 1.2.1.4, 1.2.1.5 | Aldh1a2 or LOC100757371 or Aldh3b2 or LOC100756470 or Aldh16a1 | -
aldehyde dehydrogenase (acetylaldehyde, NAD), mitochondrial | h2o + NAD+ + acetaldehyde → 2 H+ + NADH + acetate | mitochondrion | 1.2.1.3, 1.2.1.5 | Aldh1b1 or Aldh2 | -
catalase A, peroxisomal (ethanol) | hydrogen peroxide + ethanol → 2 h2o + acetaldehyde | peroxisome | 1.11.1.6 | Cat | -
hexokinase (D-glucose:ATP) | atp c10h12n5o13p3 + d-glucose → H+ + adp c10h12n5o10p2 + d-glucose 6-phosphate | cytosol | 2.7.1.1, 2.7.1.2 | Gck or Hk1 or Hk2 or Hk3 or Hkdc1 | -
Alpha-D-Glucose 6-Phosphate Ketol-Isomerase | beta-d-glucose-6-phosphate ⇌ d-glucose 6-phosphate | cytosol | - | Gpi | -
glucose-6-phosphate isomerase | d-glucose 6-phosphate ⇌ d-fructose 6-phosphate | cytosol | 5.3.1.9 | Gpi | -
Beta-D-Glucose 6-Phosphate Ketol-Isomerase | beta-d-glucose-6-phosphate ⇌ d-fructose 6-phosphate | cytosol | - | Gpi | -
phosphofructokinase | atp c10h12n5o13p3 + d-fructose 6-phosphate → H+ + adp c10h12n5o10p2 + d-fructose 1,6-bisphosphate | cytosol | 2.7.1.11 | Pfkp or Pfkl or Pfkm or (Pfkp and Pfkl) or (Pfkp and Pfkm) or (Pfkm and Pfkl) | -
fructose-bisphosphate aldolase | d-fructose 1,6-bisphosphate ⇌ dihydroxyacetone phosphate + glyceraldehyde 3-phosphate | cytosol | 4.1.2.13 | Aldoa or Aldoc or Aldob or LOC100753853 | -
triose-phosphate isomerase | dihydroxyacetone phosphate ⇌ glyceraldehyde 3-phosphate | cytosol | 5.3.1.1 | Tpi1 | -
glyceraldehyde-3-phosphate dehydrogenase | NAD+ + phosphate + glyceraldehyde 3-phosphate ⇌ H+ + NADH + 3-phospho-d-glyceroyl phosphate | cytosol | 1.2.1.12, 1.2.1.59 | Gapdh or Gapdhs or LOC100759100 | -
acylphosphatase | h2o + 3-phospho-d-glyceroyl phosphate → H+ + phosphate + 3-phospho-d-glycerate | cytosol | 3.6.1.7 | Acyp2 or Acyp1 | -
phosphoglycerate kinase | atp c10h12n5o13p3 + 3-phospho-d-glycerate ⇌ adp c10h12n5o10p2 + 3-phospho-d-glyceroyl phosphate | cytosol | 2.7.2.3 | Pgk1 or Pgk2 or LOC113836728 | -
Diphosphoglyceromutase | 3-phospho-d-glyceroyl phosphate ⇌ H+ + 2 3 disphospho d glycerate c3h3o10p2 | cytosol | 5.4.2.4 | Pgam1 or LOC100770062 or Pgam2 or Bpgm | -
2,3-bisphosphoglycerate 3-phosphatase | h2o + 2 3 disphospho d glycerate c3h3o10p2 → phosphate + d-glycerate 2-phosphate | cytosol | - | Minpp1 | -
enolase | d-glycerate 2-phosphate ⇌ h2o + phosphoenolpyruvate | cytosol | 4.2.1.11 | LOC100750346 or Eno3 or LOC100752856 or Eno2 or LOC100766078 or Eno4 or LOC113830659 | -
pyruvate kinase | H+ + adp c10h12n5o10p2 + phosphoenolpyruvate → atp c10h12n5o13p3 + pyruvate | cytosol | 2.7.1.40 | Pklr or Pkm or LOC100774420 | -
L-lactate dehydrogenase | NAD+ + (s)-lactate ⇌ H+ + NADH + pyruvate | cytosol | 1.1.1.27 | Ldha or LOC100751672 or Ldhb or LOC100770821 or LOC100764142 | -
GTP:pyruvate O2-phosphotransferase Purine metabolism EC:2.7.1.40 | H+ + gdp c10h12n5o11p2 + phosphoenolpyruvate → pyruvate + gtp c10h12n5o14p3 | cytosol | - | Pklr or Pkm or LOC100774420 | -
CTP:pyruvate O2-phosphotransferase EC:2.7.1.40 | H+ + phosphoenolpyruvate + cdp c9h12n3o11p2 → pyruvate + ctp c9h12n3o14p3 | cytosol | - | Pklr or Pkm or LOC100774420 | -
Pyruvate kinase(2) | H+ + udp c9h11n2o12p2 + phosphoenolpyruvate → pyruvate + Uridine 5'-triphosphate | cytosol | - | Pklr or Pkm or LOC100774420 | -
Pyruvate kinase (dATP) | H+ + phosphoenolpyruvate + dadp c10h12n5o9p2 → pyruvate + datp c10h12n5o12p3 | cytosol | 2.7.1.40 | Pklr or Pkm or LOC100774420 | -
Glycolysis / Glyconeogenesis EC:2.7.1.1 | d-glucose + datp c10h12n5o12p3 → H+ + d-glucose 6-phosphate + dadp c10h12n5o9p2 | cytosol | 2.7.1.1, 2.7.1.2 | Gck or Hk1 or Hk2 or Hk3 or Hkdc1 | -
phosphoglucomutase | d-glucose 1-phosphate ⇌ d-glucose 6-phosphate | cytosol | 5.4.2.2, 5.4.2.5, 5.4.2.8 | Pgm1 or Pgm2 or Pgm5 | -
Pyruvate kinase (dGTP) | H+ + phosphoenolpyruvate + dgdp c10h12n5o10p2 → pyruvate + dgtp c10h12n5o13p3 | cytosol | - | Pklr or Pkm or LOC100774420 | -
phosphoglycerate mutase | d-glycerate 2-phosphate ⇌ 3-phospho-d-glycerate | cytosol | 5.4.2.1, 5.4.2.11, 5.4.2.12 | Pgam1 or LOC100770062 or Pgam2 or Bpgm | -
Diphosphoglycerate phosphatase | h2o + 2 3 disphospho d glycerate c3h3o10p2 → phosphate + 3-phospho-d-glycerate | cytosol | - | Pgam1 or LOC100770062 or Pgam2 or Bpgm | -
Pyruvate dehydrogenase | pyruvate + CoA + NAD+ → acetyl-coa + NADH + co2 | mitochondrion | 1.2.1, 1.2.1.51, 1.2.4.1 | Dlat and (Dld or LOC113833384) and Pdhx and (Pdha1 or LOC100772790) and Pdhb | -
Phosphoenolpyruvate carboxykinase (GTP) | oxaloacetate + gtp c10h12n5o14p3 → co2 + gdp c10h12n5o11p2 + phosphoenolpyruvate | mitochondrion | 4.1.1.32 | Pck2 or Pck1 | -
(S)-Lactate:NAD+ oxidoreductase Glycolysis / Gluconeogenesis / Pyruvate metabolism EC:1.1.1.27 | NAD+ + (s)-lactate ⇌ pyruvate + H+ + NADH | peroxisome | 1.1.1.27 | Ldha or Ldhb or LOC100770821 or LOC100764142 | -
Glycolysis / Glyconeogenesis EC:2.7.1.1 | d-glucose + itp c10h11n4o14p3 → H+ + d-glucose 6-phosphate + idp c10h11n4o11p2 | cytosol | 2.7.1.1 | Gck or Hk1 or Hk2 or Hk3 or Hkdc1 | -
D-Glucose 1-Epimerase | d-glucose ⇌ beta-d-glucose | cytosol | - | Galm | -
Hexokinase (Beta D-glucose:ATP) | atp c10h12n5o13p3 + beta-d-glucose → H+ + adp c10h12n5o10p2 + beta-d-glucose-6-phosphate | cytosol | - | Gck or Hk1 or Hk2 or Hk3 or Hkdc1 | -
ADP:D-Glucose 6-Phosphotransferase | adp c10h12n5o10p2 + beta-d-glucose → amp c10h12n5o7p + H+ + beta-d-glucose-6-phosphate | cytosol | - | Adpgk | -
ADP-dependent glucokinase | adp c10h12n5o10p2 + d-glucose → H+ + amp c10h12n5o7p + d-glucose 6-phosphate | endoplasmic reticulum | - | Adpgk | -
glucose-6-phosphate phosphatase, edoplasmic reticular | h2o + d-glucose 6-phosphate → d-glucose + phosphate | endoplasmic reticulum | 3.1.3.58, 3.1.3.9 | G6pc2 or G6pc1 or G6pc3 | -
Carbamoyl phosphate phosphotransferase, endoplasmic reticulum | H+ + d-glucose + carbamoyl phosphate → co2 + d-glucose 6-phosphate + ammonium | endoplasmic reticulum | - | G6pc1 or G6pc2 or G6pc3 | -

Genes: Minpp1, Acss2, Acyp2, Acyp1, Adpgk, LOC100756617, Adh7, LOC100760081, LOC100767061, LOC100767633, Adh5, LOC100773005, LOC100766767, LOC100755596, LOC100757371, Aldh3b2, Aldh7a1, LOC100757658, Aldh9a1, LOC100756470, LOC100761706, Aldh1a2, Aldh1a3, LOC100768367, LOC100768654, Aldh16a1, Aldh1b1, Aldh2, Cat, G6pc1, G6pc2, G6pc3, Pgam1, LOC100770062, Pgam2, Bpgm, LOC100750346, Eno3, LOC100752856, Eno2, LOC100766078, Eno4, LOC113830659, Aldoa, Aldoc, Aldob, LOC100753853, Gapdh, Gapdhs, LOC100759100, Gck, Hk1, Hk2, Hk3, Hkdc1, Gpi, Ldha, LOC100751672, Ldhb, LOC100770821, LOC100764142, Dlat, Dld, LOC113833384, Pdhx, Pdha1, LOC100772790, Pdhb, Pck2, Pck1, Pfkp, Pfkl, Pfkm, Pgk1, Pgk2, LOC113836728, Pgm1, Pgm2, Pgm5, Pklr, Pkm, LOC100774420, Tpi1, Galm